AGORA 1.03 Yersinia kristensenii ATCC 33638: Glycolysis/gluconeogenesis
Organism: Yersinia kristensenii ATCC 33638
35 reactions and 47 genes.

reaction | equation | compartment | EC | gene rule | PMID
6PHBG: 6-phospho-beta-glucosidase | H2O + Salicin 6-phosphate -> 2-(Hydroxymethyl)phenol + D-Glucose 6-phosphate | cytosol | 3.2.1.86 | g.2094.peg.365 or g.2094.peg.3350 or g.2094.peg.2781 | -
G6PI: alpha-D-Glucose 6-phosphate ketol-isomerase | D-Glucose 6-phosphate <-> beta-D-glucose 6-phosphate | cytosol | 5.1.3.15, 5.3.1.9 | g.2094.peg.2239 | -
G6PI3: beta-D-Glucose 6-phosphate ketol-isomerase | beta-D-glucose 6-phosphate <-> D-Fructose 6-phosphate | cytosol | 5.3.1.9 | g.2094.peg.2239 | -
PFK: Phosphofructokinase | ATP + D-Fructose 6-phosphate -> ADP + D-Fructose 1,6-bisphosphate + H+ | cytosol | 2.7.1.11 | 527012.3.peg.3560 | -
FBA: Fructose-Bisphosphate Aldolase | D-Fructose 1,6-bisphosphate <-> Dihydroxyacetone phosphate + Glyceraldehyde 3-phosphate | cytosol | 4.1.2.13 | 527012.3.peg.2297 | -
TPI: Triose-Phosphate Isomerase | Dihydroxyacetone phosphate <-> Glyceraldehyde 3-phosphate | cytosol | 5.3.1.1 | 527012.3.peg.3563 | -
GAPD: Glyceraldehyde-3-Phosphate Dehydrogenase | Glyceraldehyde 3-phosphate + NAD+ + phosphate <-> 3-Phospho-D-glyceroyl phosphate + H+ + NADH | cytosol | 1.2.1.12, 1.2.1.59 | 527012.3.peg.1274 or 527012.3.peg.2237 | -
ACYP: Acylphosphatase | 3-Phospho-D-glyceroyl phosphate + H2O -> 3-Phospho-D-glycerate + H+ + phosphate | cytosol | 3.6.1.7 | g.2094.peg.926 | -
PGK: Phosphoglycerate Kinase | 3-Phospho-D-glycerate + ATP <-> 3-Phospho-D-glyceroyl phosphate + ADP | cytosol | 2.7.2.3 | 527012.3.peg.2298 | -
DPGM: Diphosphoglyceromutase | 3-Phospho-D-glyceroyl phosphate <-> 2,3-bisphosphonato-D-glycerate(5-) + H+ | cytosol | 5.4.2.4 | g.2094.peg.1948 | -
PGM: Phosphoglycerate Mutase | D-Glycerate 2-phosphate <-> 3-Phospho-D-glycerate | cytosol | 5.4.2.1, 5.4.2.11, 5.4.2.12 | 527012.3.peg.2942 or 527012.3.peg.3435 or 527012.3.peg.3436 or 527012.3.peg.941 | -
FBP: Fructose-Bisphosphatase | D-Fructose 1,6-bisphosphate + H2O -> D-Fructose 6-phosphate + phosphate | cytosol | 3.1.3.11 | 527012.3.peg.3568 or 527012.3.peg.752 | -
PGI: Glucose-6-Phosphate Isomerase | D-Glucose 6-phosphate <-> D-Fructose 6-phosphate | cytosol | 5.3.1.9 | 527012.3.peg.3214 | -
PGMT: Phosphoglucomutase | D-Glucose 1-phosphate <-> D-Glucose 6-phosphate | cytosol | 5.4.2.2, 5.4.2.5, 5.4.2.8 | g.2094.peg.190 | -
6PHBG2: Salicin 6 phosphate glucohydrolase | H2O + Salicin 6-phosphate -> 2-(Hydroxymethyl)phenol + beta-D-glucose 6-phosphate | cytosol | - | ((g.2094.peg.2073)) or ((g.2094.peg.3350 or g.2094.peg.365 or g.2094.peg.2781)) or ((g.2094.peg.2781 or g.2094.peg.3350 or g.2094.peg.365)) | -
AB6PGH: Arbutin 6-phosphate glucohydrolase | Arbutin 6-phosphate + H2O -> D-Glucose 6-phosphate + Hydroquinone | cytosol | 3.2.1.86 | g.2094.peg.2781 or g.2094.peg.365 or g.2094.peg.3350 | -
AB6PGH2: Arbutin 6-phosphate glucohydrolase | Arbutin 6-phosphate + H2O -> beta-D-glucose 6-phosphate + Hydroquinone | cytosol | - | ((g.2094.peg.2073)) or ((g.2094.peg.3350 or g.2094.peg.365 or g.2094.peg.2781)) or ((g.2094.peg.2781 or g.2094.peg.365 or g.2094.peg.3350)) | -
ALCD2x: alcohol dehydrogenase (ethanol) | ethanol + NAD+ <-> acetaldehyde + H+ + NADH | cytosol | 1.1.1.1, 1.1.1.71 | ((g.2094.peg.2788 or g.2094.peg.1105 or g.2094.peg.4252 or g.2094.peg.1720)) or ((g.2094.peg.1720 or g.2094.peg.2788 or g.2094.peg.1105 or g.2094.peg.4252)) | -
ALDD2x: Aldehyde Dehydrogenase (Acetaldehyde, NAD) | acetaldehyde + H2O + NAD+ -> acetate + 2 H+ + NADH | cytosol | 1.2.1.3, 1.2.1.5 | g.2094.peg.404 | -
ACS: Acetyl Coenzyme A Synthetase | acetate + ATP + CoA -> Acetyl-CoA + AMP + Diphosphate | cytosol | 6.2.1.1 | 527012.3.peg.2923 or 527012.3.peg.4110 | -
PDHbr: pyruvate dehydrogenase (dihydrolipoamide) reversible | S-Acetyldihydrolipoamide + CoA <-> Acetyl-CoA + dihydrolipoamide | cytosol | 2.3.1.12, 2.3.1.168 | g.2094.peg.4308 | -
PDHc: pyruvate dehydrogenase (dihydrolipoamide dehydrogenase) | dihydrolipoamide + NAD+ -> H+ + lipoamide + NADH | cytosol | - | g.2094.peg.2637 | -
PDHa: pyruvate dehydrogenase (lipoamide) | H+ + lipoamide + pyruvate -> S-Acetyldihydrolipoamide + CO2 | cytosol | 1.2.4.1 | - | -
THMPPC: Thiamin diphosphate carboxylase | acetaldehyde + Thiamine diphosphate <-> Hydroxy ethyl Thiamin diphosphate | cytosol | - | ((g.2094.peg.2763)) or ((g.2094.peg.2763)) | -
BGLA1: 6-phospho-beta-glucosidase | 6-Phospho-beta-D-glucosyl-(1,4)-D-glucose + H2O -> D-Glucose 6-phosphate + D-glucose | cytosol | - | ((g.2094.peg.365 or g.2094.peg.3350 or g.2094.peg.2781)) or ((g.2094.peg.2781 or g.2094.peg.365 or g.2094.peg.3350)) | -
GALM1r: aldose 1-epimerase (glucose), reversible | beta D-glucose <-> D-glucose | cytosol | - | ((g.2094.peg.2456)) or ((g.2094.peg.2530)) | -
HEX1: Hexokinase (D-Glucose:ATP) | ATP + D-glucose -> ADP + D-Glucose 6-phosphate + H+ | cytosol | 2.7.1.1, 2.7.1.2 | 527012.3.peg.3241 | -
ENO: Enolase | D-Glycerate 2-phosphate <-> H2O + Phosphoenolpyruvate | cytosol | 4.2.1.11 | 527012.3.peg.643 | -
PYK: Pyruvate Kinase | ADP + H+ + Phosphoenolpyruvate -> ATP + pyruvate | cytosol | 2.7.1.40 | g.2094.peg.3148 or g.2094.peg.1300 | -
PPS: phosphoenolpyruvate synthase | ATP + H2O + pyruvate -> AMP + 2 H+ + Phosphoenolpyruvate + phosphate | cytosol | 2.7.9.2 | g.2094.peg.3056 | -
FRUK: fructose-1-phosphate kinase | ATP + D-Fructose 1-phosphate -> ADP + D-Fructose 1,6-bisphosphate + H+ | cytosol | 2.7.1.56 | 527012.3.peg.1043 | -
GLGC: glucose-1-phosphate adenylyltransferase | ATP + D-Glucose 1-phosphate + H+ -> ADP alpha-D-glucoside(2-) + Diphosphate | cytosol | 2.7.7.27 | g.2094.peg.4462 or g.2094.peg.1605 or g.2094.peg.1167 | -
HEXb: ATPD-glucose 6-phosphotransferase | ATP + beta D-glucose -> ADP + beta-D-glucose 6-phosphate + H+ | cytosol | - | g.2094.peg.2443 | -
PEPCK: Phosphoenolpyruvate Carboxykinase (GTP) | GTP + Oxaloacetate -> CO2 + GDP + Phosphoenolpyruvate | cytosol | - | g.2094.peg.2215 | -
PFK_2: Phosphofructokinase | ATP + D-Tagatose 6-phosphate -> ADP + H+ + D-Tagatose 1,6-biphosphate | cytosol | 2.7.1.11, 2.7.1.144, 2.7.1.56 | ((g.2094.peg.581)) or ((g.2094.peg.2413)) or ((g.2094.peg.2241)) | -

Genes: g.2094.peg.365, g.2094.peg.3350, g.2094.peg.2781, g.2094.peg.2073, 527012.3.peg.2923, 527012.3.peg.4110, g.2094.peg.926, g.2094.peg.2788, g.2094.peg.1105, g.2094.peg.4252, g.2094.peg.1720, g.2094.peg.404, g.2094.peg.1948, 527012.3.peg.643, 527012.3.peg.2297, 527012.3.peg.3568, 527012.3.peg.752, 527012.3.peg.1043, g.2094.peg.2239, g.2094.peg.2456, g.2094.peg.2530, 527012.3.peg.1274, 527012.3.peg.2237, g.2094.peg.4462, g.2094.peg.1605, g.2094.peg.1167, 527012.3.peg.3241, g.2094.peg.2443, g.2094.peg.4308, g.2094.peg.2637, g.2094.peg.2215, 527012.3.peg.3560, g.2094.peg.581, g.2094.peg.2413, g.2094.peg.2241, 527012.3.peg.3214, 527012.3.peg.2298, 527012.3.peg.2942, 527012.3.peg.3435, 527012.3.peg.3436, 527012.3.peg.941, g.2094.peg.190, g.2094.peg.3056, g.2094.peg.3148, g.2094.peg.1300, g.2094.peg.2763, 527012.3.peg.3563